Penicillin and cephalosporin biosynthesis - Allobosea sp. NBC_00550
KEGG pathway bow00311
Organism: Allobosea sp. NBC_00550 (Prokaryotes > Bacteria > Alphaproteobacteria > Allobosea)
The steps and any description are KEGG's general ones. This genome's genes are matched to them by orthology.
Only part of this genome's gene assignments is listed here.
Class: Metabolism > Biosynthesis of other secondary metabolites

Penicillins (Penams) and cephalosporins (cephems) are beta-lactam antibiotics containing 6-aminopenicillanate (6-APA) and 7-aminocephalosporanate (7-ACA) nuclei, respectively. 6-APA and 7-ACA are key intermediates for a variety of semisynthetic penicillin and cephalosporin derivatives. Penicillins are produced only by fungi, while cephalosporins (including cephamycins) are produced by fungi and bacteria. Both antibiotics are synthesized from L-2-aminoadipate, L-cysteine and L-valine through a common pathway. It starts with the condensation of these three amino acids by the non-ribosomal peptide synthetase to form the tripeptide delta-(L-2-aminoadipyl)-L-cysteinyl-D-valine (ACV). The linear ACV tripeptide is then converted to bicyclic isopenicillin N by isopenicillin N synthase, in which the beta-lactam ring is formed. Isopenicillin N is the branch point of penicillin and cephalosporin pathways.

Reactions
- Penicillin => Penicilloic acid. Penicillin + H2O <=> Penicilloic acid (R06363, EC 3.5.2.6). Catalysed by beta-lactamase class A: bla (NWE53_14235), bla (NWE53_27935).
